adenosine deoxyribonucleotides de novo biosynthesis in an organism or community that the file does not name
Subsystem of GCA_003479805.1 (dienerlab/2026_strain_course), a genome-scale metabolic model of an organism or community that the file does not name. It holds 17 reactions and 2 genes.

- ATP + 2'-Deoxy-5-hydroxymethylcytidine-5'-diphosphate ⇌ ADP + 2'-Deoxy-5-hydroxymethylcytidine-5'-triphosphate in the cytosol. ATP:2'-deoxy-5-hydroxymethylcytidine-5'-diphosphate phosphotransferase (EC 2.7.4.6), no gene assigned.
- ATP + UDP ⇌ ADP + UTP in the cytosol. ATP:UDP phosphotransferase (EC 2.7.4.6), no gene assigned.
- ATP + GDP ⇌ ADP + GTP in the cytosol. ATP:GDP phosphotransferase (EC 2.7.4.6), no gene assigned.
- ATP + NDP ⇌ ADP + NTP in the cytosol. ATP:nucleoside-diphosphate phosphotransferase (EC 2.7.4.6), no gene assigned.
- ATP + CDP ⇌ ADP + CTP in the cytosol. ATP:CDP phosphotransferase (EC 2.7.4.6), no gene assigned.
- ATP + IDP ⇌ ADP + ITP in the cytosol. ATP:IDP phosphotransferase (EC 2.7.4.6), no gene assigned.
- ATP + dTDP ⇌ ADP + TTP in the cytosol. ATP:dTDP phosphotransferase (EC 2.7.4.6), no gene assigned.
- ATP + dIDP ⇌ ADP + dITP in the cytosol. ATP:dIDP phosphotransferase (EC 2.7.4.6), no gene assigned.
- ATP + dADP ⇌ ADP + dATP in the cytosol. ATP:dADP phosphotransferase (EC 2.7.4.6), no gene assigned.
- ATP + dGDP ⇌ ADP + dGTP in the cytosol. ATP:dGDP phosphotransferase (EC 2.7.4.6), no gene assigned.
- ATP + dCDP ⇌ ADP + dCTP in the cytosol. ATP:dCDP phosphotransferase (EC 2.7.4.6), no gene assigned.
- ATP + dUDP ⇌ ADP + dUTP in the cytosol. ATP:dUDP phosphotransferase (EC 2.7.4.6), no gene assigned.
- ADP + trdrd → H2O + dADP + trdox in the cytosol. 2'-Deoxyadenosine 5'-diphosphate:oxidized-thioredoxin 2'-oxidoreductase (EC 1.17.4.1), encoded by QUHV01000001_1_64 and QUHV01000001_1_65.
- H2O + trdox + 2'-Deoxyribonucleoside diphosphate ⇌ trdrd + Ribonucleoside diphosphate in the cytosol. 2'-Deoxyribonucleoside diphosphate:oxidized-thioredoxin 2'-oxidoreductase (EC 1.17.4.1), encoded by QUHV01000001_1_64 and QUHV01000001_1_65.
- GDP + trdrd → H2O + dGDP + trdox in the cytosol. 2'-Deoxyguanosine 5'-diphosphate:oxidized-thioredoxin 2'-oxidoreductase (EC 1.17.4.1), encoded by QUHV01000001_1_64 and QUHV01000001_1_65.
- UDP + trdrd → H2O + dUDP + trdox in the cytosol. 2'-Deoxyuridine 5'-diphosphate:oxidized-thioredoxin 2'-oxidoreductase (EC 1.17.4.1), encoded by QUHV01000001_1_64 and QUHV01000001_1_65.
- CDP + trdrd → H2O + dCDP + trdox in the cytosol. 2'-Deoxycytidine diphosphate:oxidized-thioredoxin 2'-oxidoreductase (EC 1.17.4.1), encoded by QUHV01000001_1_64 and QUHV01000001_1_65.

Genes: QUHV01000001_1_64, QUHV01000001_1_65